Path2Models BMID000000140966: Insect hormone biosynthesis
Organism: Chloroflexus aurantiacus (strain ATCC 29366 / DSM 635 / J-10-fl)
1 reaction.
The model assigns no subsystems; reactions are grouped by the KEGG pathway of their KEGG reaction, so a group may be only a fragment of its pathway. Arrows are two-way because the pipeline did not curate directions.

reaction | equation | compartment | EC | gene rule | PMID
MNXR7098_i: 2-trans,6-trans-farnesol:NADP+ 1-oxidoreductase | H(+) + (2E,6E)-farnesal + NADPH <=> (2E,6E)-farnesol + NADP(+) | intracellular | 1.1.1.216 | - | -